Glycolysis / Gluconeogenesis in Listeria monocytogenes serotype 1/2a (strain 08-5578)
Subsystem of Path2Models BMID000000140320, a genome-scale metabolic model of Listeria monocytogenes serotype 1/2a (strain 08-5578). It holds 43 reactions and 70 genes.
The model assigns no subsystems; reactions are grouped by the KEGG pathway of their KEGG reaction, so a group may be only a fragment of its pathway. Arrows are two-way because the pipeline did not curate directions.

- D-fructofuranose 1,6-bisphosphate(4-) ⇌ D-glyceraldehyde 3-phosphate + glycerone phosphate in the intracellular. D-fructose-1,6-bisphosphate D-glyceraldehyde-3-phosphate-lyase (glycerone-phosphate-forming) (EC 4.1.2.13), encoded by LM5578_0394 or LM5578_2336 or LM5578_2337 or LM5578_2751 or MetaCyc_GJ8G_2806_MONOMER.
- H(+) + NADH(2-) + 3-phosphonato-D-glyceroyl phosphate(4-) ⇌ D-glyceraldehyde 3-phosphate + NAD(+) + phosphate in the intracellular. D-glyceraldehyde-3-phosphate:NAD+ oxidoreductase (phosphorylating) (EC 1.2.1.12, 1.2.1.13, 1.2.1.59), encoded by LM5578_2654.
- glycerone phosphate ⇌ D-glyceraldehyde 3-phosphate in the intracellular. D-glyceraldehyde-3-phosphate aldose-ketose-isomerase (EC 5.3.1.1), encoded by LM5578_0381 or LM5578_2652 or MetaCyc_GJ8G_2706_MONOMER.
- H(+) + 3-phosphonato-D-glyceroyl phosphate(4-) + NADPH ⇌ NADP(+) + D-glyceraldehyde 3-phosphate + phosphate in the intracellular. D-glyceraldehyde-3-phosphate:NADP+ oxidoreductase (phosphorylating) (EC 1.2.1.13, 1.2.1.59), encoded by LM5578_2654 or MetaCyc_GJ8G_2708_MONOMER.
- H2O + NADP(+) + D-glyceraldehyde 3-phosphate ⇌ 2 H(+) + 3-phospho-D-glycerate + NADPH in the intracellular. D-glyceraldehyde 3-phosphate:NADP+ oxidoreductase (EC 1.2.1.9), encoded by MetaCyc_GJ8G_2708_MONOMER.
- 3-phospho-D-glycerate ⇌ 2-phospho-D-glycerate in the intracellular. 2-Phospho-D-glycerate 2,3-phosphomutase (EC 5.4.2.1, 5.4.2.4), encoded by LM5578_0313 or LM5578_0540 or LM5578_0584 or LM5578_0585 or LM5578_0988 or LM5578_1379 or LM5578_2408 or LM5578_2651 or MetaCyc_GJ8G_2705_MONOMER.
- H2O + phosphoenolpyruvate ⇌ 2-phospho-D-glycerate in the intracellular. 2-phospho-D-glycerate hydro-lyase (phosphoenolpyruvate-forming) (EC 4.2.1.11), encoded by LM5578_2650 or MetaCyc_GJ8G_2704_MONOMER.
- 3-phosphonato-D-glyceroyl phosphate(4-) + ADP ⇌ 3-phospho-D-glycerate + ATP in the intracellular. ATP:3-phospho-D-glycerate 1-phosphotransferase (EC 2.7.2.3), encoded by LM5578_2653 or MetaCyc_GJ8G_2707_MONOMER.
- H(+) + NADPH + acetaldehyde ⇌ ethanol + NADP(+) in the intracellular. Ethanol:NADP+ oxidoreductase (EC 1.1.1.1, 1.1.1.184, 1.1.1.191, 1.1.1.2, 1.1.1.21, 1.1.1.215, 1.1.1.263, 1.1.1.265, 1.1.1.283, 1.1.1.71, 1.1.1.72, 1.1.1.79, 1.1.1.91), encoded by LM5578_1781.
- H(+) + NADH(2-) + acetaldehyde ⇌ ethanol + NAD(+) in the intracellular. ethanol:NAD+ oxidoreductase (EC 1.1.1.1, 1.1.1.6, 1.1.1.71, 1.1.1.78), encoded by LM5578_1781 or MetaCyc_GJ8G_1784_MONOMER.
- 2 H(+) + 2 ferrocytochrome c + acetaldehyde ⇌ 2 ferricytochrome c + ethanol in the intracellular. ethanol:cytochrome c oxidoreductase (EC 1.1.2.8), encoded by LM5578_1781.
- 2 H(+) + 2 a reduced cytochrome cL + acetaldehyde ⇌ ethanol + 2 Cytochrome cL in the intracellular. ethanol:cytochrome c oxidoreductase (EC 1.1.2.7), encoded by LM5578_1781.
- H(+) + NADH(2-) + pyruvate ⇌ (S)-lactate + NAD(+) in the intracellular. (S)-Lactate:NAD+ oxidoreductase (EC 1.1.1.27), encoded by LM5578_1814 or LM5578_2808 or MetaCyc_GJ8G_2868_MONOMER.
- H(+) + NADH(2-) + Enzyme N6-(lipoyl)lysine ⇌ dihydrolipoylprotein + NAD(+) in the intracellular. enzyme N6-(dihydrolipoyl)lysine:NAD+ oxidoreductase (EC 1.8.1.4), encoded by LM5578_1138 or LM5578_1511 or LM5578_1512 or LM5578_1513 or LM5578_1514 or LM5578_1135 or LM5578_1136 or LM5578_1137.
- dihydrolipoylprotein + acetyl-CoA(4-) ⇌ CoA + [Dihydrolipoyllysine-residue acetyltransferase] S-acetyldihydrolipoyllysine in the intracellular. acetyl-CoA:enzyme N6-(dihydrolipoyl)lysine S-acetyltransferase (EC 2.3.1.12), encoded by LM5578_1137 or LM5578_1135 or LM5578_1136 or LM5578_1138 or LM5578_1511.
- H(+) + [Dihydrolipoyllysine-residue acetyltransferase] S-acetyldihydrolipoyllysine + Thiamine diphosphate ⇌ 2-Hydroxyethyl-ThPP + Enzyme N6-(lipoyl)lysine in the intracellular. R03270 (EC 1.2.4.1), encoded by LM5578_1135 or LM5578_1136 or LM5578_1137 or LM5578_1138 or LM5578_1511.
- H(+) + H(+) + pyruvate + Thiamine diphosphate ⇌ CO(2) + 2-Hydroxyethyl-ThPP in the intracellular. pyruvate:thiamin diphosphate acetaldehydetransferase (decarboxylating) (EC 1.2.4.1, 2.2.1.6, 4.1.1.1), encoded by LM5578_1135 or LM5578_1136 or LM5578_2185 or LM5578_2186 or LM5578_2208 or LM5578_1137 or LM5578_1138 or LM5578_1511.
- H(+) + CO(2) + reduced ferredoxin + acetyl-CoA(4-) ⇌ CoA + oxidized ferredoxin + pyruvate in the intracellular. pyruvate:ferredoxin 2-oxidoreductase (CoA-acetylating) (EC 1.2.7.-, 1.2.7.1), encoded by LM5578_1135 or LM5578_1136 or LM5578_1137 or LM5578_1138 or LM5578_1511 or LM5578_1547 or LM5578_2118 or LM5578_0908.
- pyruvate + ATP ⇌ H(+) + ADP + phosphoenolpyruvate in the intracellular. ATP:pyruvate 2-O-phosphotransferase (EC 2.7.1.40), encoded by LM5578_1716 or LM5578_2130 or LM5578_0444 or MetaCyc_GJ8G_1719_MONOMER.
- CO(2) + ADP + phosphoenolpyruvate ⇌ ATP + oxaloacetate in the intracellular. ATP:oxaloacetate carboxy-lyase (transphosphorylating;phosphoenolpyruvate-forming) (EC 4.1.1.49), no gene assigned.
- H(+) + D-fructofuranose 1,6-bisphosphate(4-) + ADP ⇌ ATP + beta-D-fructofuranose 6-phosphate(2-) in the intracellular. ATP:D-fructose-6-phosphate 1-phosphotransferase (EC 2.7.1.11), encoded by LM5578_1717 or LM5578_0909 or MetaCyc_GJ8G_1720_MONOMER.
- H2O + D-fructofuranose 1,6-bisphosphate(4-) ⇌ beta-D-fructofuranose 6-phosphate(2-) + phosphate in the intracellular. D-Fructose-1,6-bisphosphate 1-phosphohydrolase (EC 3.1.3.11), encoded by LM5578_0909 or LM5578_1717 or MetaCyc_GJ8G_912_MONOMER.
- beta-D-fructofuranose 6-phosphate(2-) ⇌ alpha-D-glucose 6-phosphate(2-) in the intracellular. alpha-D-Glucose 6-phosphate ketol-isomerase (EC 5.3.1.9), encoded by LM5578_2566 or MetaCyc_GJ8G_2620_MONOMER.
- 2 H(+) + alpha-D-glucose 6-phosphate(2-) + Protein histidine ⇌ D-glucopyranose + Protein N(pi)-phospho-L-histidine in the intracellular. Protein-N(pai)-phosphohistidine:sugar N(pai)-phosphotransferase (EC 2.7.1.69), encoded by LM5578_1099.
- 2 H(+) + arbutin 6-phosphate + Protein histidine ⇌ hydroquinone O-beta-D-glucopyranoside + Protein N(pi)-phospho-L-histidine in the intracellular. Protein-N(pai)-phosphohistidine:sugar N(pai)-phosphotransferase (EC 2.7.1.69), encoded by LM5578_1099.
- 2 H(+) + salicin-6-phosphate + Protein histidine ⇌ salicin + Protein N(pi)-phospho-L-histidine in the intracellular. Protein-N(pai)-phosphohistidine:sugar N(pai)-phosphotransferase (EC 2.7.1.69), encoded by LM5578_1099.
- alpha-D-glucose 6-phosphate(2-) ⇌ alpha-D-glucose 1-phosphate(2-) in the intracellular. alpha-D-Glucose 1-phosphate 1,6-phosphomutase (EC 5.4.2.10, 5.4.2.2, 5.4.2.5, 5.4.2.6, 5.4.2.8), encoded by LM5578_2670 or MetaCyc_GJ8G_2725_MONOMER.
- alpha-D-glucose 6-phosphate(2-) ⇌ beta-D-glucose 6-phosphate(2-) in the intracellular. alpha-D-Glucose 6-phosphate ketol-isomerase (EC 5.1.3.15, 5.3.1.9), encoded by LM5578_2566.
- beta-D-fructofuranose 6-phosphate(2-) ⇌ beta-D-glucose 6-phosphate(2-) in the intracellular. D-glucose-6-phosphate aldose-ketose-isomerase (EC 5.3.1.9), encoded by LM5578_2566 or MetaCyc_GJ8G_2620_MONOMER.
- H(+) + beta-D-glucose 6-phosphate(2-) + ADP ⇌ beta-D-glucose + ATP in the intracellular. ATP:beta-D-glucose 6-phosphotransferase (EC 2.7.1.1, 2.7.1.2), encoded by LM5578_1478 or MetaCyc_GJ8G_1482_MONOMER.
- beta-D-glucose ⇌ alpha-D-glucose in the intracellular. D-glucose 1-epimerase (EC 5.1.3.3), encoded by LM5578_2671.
- H(+) + alpha-D-glucose 6-phosphate(2-) + ADP ⇌ ATP + alpha-D-glucose in the intracellular. ATP:alpha-D-glucose 6-phosphotransferase (EC 2.7.1.1, 2.7.1.2), encoded by LM5578_1478.
- H2O + alpha-D-glucose 6-phosphate(2-) ⇌ phosphate + alpha-D-glucose in the intracellular. alpha-D-Glucose 6-phosphate phosphohydrolase (EC 3.1.3.9), encoded by LM5578_1478.
- an oligophosphate + alpha-D-glucose ⇌ an oligophosphate + alpha-D-glucose 6-phosphate(2-) in the intracellular. Polyphosphate:D-glucose 6-phosphotransferase (EC 2.7.1.63), encoded by LM5578_1478.
- beta-D-glucose + an oligophosphate ⇌ an oligophosphate + beta-D-glucose 6-phosphate(2-) in the intracellular. Polyphosphate:D-glucose 6-phosphotransferase (EC 2.7.1.63), encoded by LM5578_1478.
- H2O + arbutin 6-phosphate ⇌ hydroquinone + beta-D-glucose 6-phosphate(2-) in the intracellular. Arbutin 6-phosphate glucohydrolase (EC 3.2.1.86), encoded by LM5578_0087 or LM5578_0097 or LM5578_0305 or LM5578_0316 or LM5578_0357 or LM5578_0549 or LM5578_0564 or LM5578_0602 or LM5578_0819 or LM5578_0998 or LM5578_3004.
- H2O + salicin-6-phosphate ⇌ salicyl alcohol + beta-D-glucose 6-phosphate(2-) in the intracellular. Salicin 6-phosphate glucohydrolase (EC 3.2.1.86), encoded by LM5578_0087 or LM5578_0097 or LM5578_0305 or LM5578_0316 or LM5578_0357 or LM5578_0549 or LM5578_0564 or LM5578_0602 or LM5578_0819 or LM5578_0998 or LM5578_3004.
- H(+) + AMP + beta-D-glucose 6-phosphate(2-) ⇌ beta-D-glucose + ADP in the intracellular. ADP:D-glucose 6-phosphotransferase (EC 2.7.1.147), encoded by LM5578_1478.
- H(+) + AMP + alpha-D-glucose 6-phosphate(2-) ⇌ ADP + alpha-D-glucose in the intracellular. ADP:D-glucose 6-phosphotransferase (EC 2.7.1.147), encoded by LM5578_1478.
- H(+) + AMP + D-fructofuranose 1,6-bisphosphate(4-) ⇌ ADP + beta-D-fructofuranose 6-phosphate(2-) in the intracellular. ADP:D-fructose-6-phosphate 1-phosphotransferase (EC 2.7.1.146), encoded by LM5578_0909 or LM5578_1717.
- H(+) + 2,3-bisphosphonato-D-glycerate(5-) ⇌ 3-phosphonato-D-glyceroyl phosphate(4-) in the intracellular. 3-phospho-D-glycerate 1,2-phosphomutase (EC 5.4.2.1, 5.4.2.4), encoded by MetaCyc_GJ8G_2705_MONOMER.
- diphosphate(3-) + AMP + acetyl-CoA(4-) ⇌ CoA + acetate + ATP in the intracellular. Acetate:CoA ligase (AMP-forming) (EC 6.2.1.1), encoded by LM5578_0140.
- CoA + acetate + ATP ⇌ acetyl-CoA(4-) + ADP + phosphate in the intracellular. Acetate:CoA ligase (ADP-forming) (EC 6.2.1.13), encoded by LM5578_0140.

Genes: LM5578_0394, LM5578_2336, LM5578_2337, LM5578_2751, MetaCyc_GJ8G_2806_MONOMER, LM5578_1781, MetaCyc_GJ8G_1784_MONOMER, LM5578_1135, LM5578_1136, LM5578_2185, LM5578_2186, LM5578_2208, LM5578_1137, LM5578_1138, LM5578_1511, LM5578_1814, LM5578_2808, MetaCyc_GJ8G_2868_MONOMER, LM5578_1716, LM5578_2130, LM5578_0444, MetaCyc_GJ8G_1719_MONOMER, LM5578_2650, MetaCyc_GJ8G_2704_MONOMER, LM5578_0313, LM5578_0540, LM5578_0584, LM5578_0585, LM5578_0988, LM5578_1379, LM5578_2408, LM5578_2651, MetaCyc_GJ8G_2705_MONOMER, LM5578_2654, LM5578_0381, LM5578_2652, MetaCyc_GJ8G_2706_MONOMER, LM5578_1717, LM5578_0909, MetaCyc_GJ8G_1720_MONOMER, MetaCyc_GJ8G_912_MONOMER, LM5578_1099, LM5578_2566, MetaCyc_GJ8G_2620_MONOMER, LM5578_2670, MetaCyc_GJ8G_2725_MONOMER, LM5578_1478, MetaCyc_GJ8G_1482_MONOMER, LM5578_2671, LM5578_1512, LM5578_1513, LM5578_1514, LM5578_2653, MetaCyc_GJ8G_2707_MONOMER, LM5578_0087, LM5578_0097, LM5578_0305, LM5578_0316, LM5578_0357, LM5578_0549, LM5578_0564, LM5578_0602, LM5578_0819, LM5578_0998, LM5578_3004, LM5578_0140, MetaCyc_GJ8G_2708_MONOMER, LM5578_1547, LM5578_2118, LM5578_0908